Pathway: Microbial metabolism in diverse environments - Paraburkholderia ginsengisoli (part 1 of 3)
KEGG pathway pgis01120
Organism: Paraburkholderia ginsengisoli (Prokaryotes > Bacteria > Betaproteobacteria > Paraburkholderia)
Derived from the reference map by orthology, which does not show that the pathway is active here.
Class: Pathway map

Reductive pentose phosphate cycle (Calvin cycle) (module M00165, complete in this genome):
1) CO2 + D-Ribulose 1,5-bisphosphate <=> 3-Phospho-D-glycerate. D-Ribulose 1,5-bisphosphate + CO2 + H2O <=> 2 3-Phospho-D-glycerate (R00024, EC 4.1.1.39). Catalysed by ribulose-bisphosphate carboxylase large chain: I6I06_22545; ribulose-bisphosphate carboxylase small chain: I6I06_22540.
2) 3-Phospho-D-glycerate <=> 3-Phospho-D-glyceroyl phosphate. ATP + 3-Phospho-D-glycerate <=> ADP + 3-Phospho-D-glyceroyl phosphate (R01512, EC 2.7.2.3). Catalysed by phosphoglycerate kinase: I6I06_15025.
3) 3-Phospho-D-glyceroyl phosphate <=> D-Glyceraldehyde 3-phosphate. D-Glyceraldehyde 3-phosphate + Orthophosphate + NAD+ <=> 3-Phospho-D-glyceroyl phosphate + NADH + H+ (R01061, EC 1.2.1.12). Catalysed by glyceraldehyde 3-phosphate dehydrogenase (phosphorylating): gap (I6I06_14475).
4) D-Glyceraldehyde 3-phosphate <=> Glycerone phosphate (R01015, EC 5.3.1.1). Catalysed by triosephosphate isomerase (TIM): I6I06_06800.
5) D-Glyceraldehyde 3-phosphate + Glycerone phosphate <=> D-Fructose 1,6-bisphosphate. D-Fructose 1,6-bisphosphate <=> Glycerone phosphate + D-Glyceraldehyde 3-phosphate (R01068, EC 4.1.2.13). Catalysed by fructose-bisphosphate aldolase, class I: I6I06_22980; fructose-bisphosphate aldolase, class II: I6I06_15035, I6I06_22515.
6) D-Fructose 1,6-bisphosphate <=> D-Fructose 6-phosphate. D-Fructose 1,6-bisphosphate + H2O <=> D-Fructose 6-phosphate + Orthophosphate (R00762, EC 3.1.3.11). Catalysed by fructose-1,6-bisphosphatase I / sedoheptulose-1,7-bisphosphatase: I6I06_22530; fructose-1,6-bisphosphatase I: I6I06_16190.
7) D-Fructose 6-phosphate + D-Glyceraldehyde 3-phosphate <=> D-Erythrose 4-phosphate + D-Xylulose 5-phosphate (R01067, EC 2.2.1.1). Catalysed by transketolase: tkt (I6I06_14470), I6I06_18555, I6I06_18560, tkt (I6I06_18735), I6I06_18755, I6I06_18760, tkt (I6I06_22520), tkt (I6I06_23135).
8) D-Erythrose 4-phosphate + Glycerone phosphate <=> Sedoheptulose 1,7-bisphosphate. Sedoheptulose 1,7-bisphosphate <=> Glycerone phosphate + D-Erythrose 4-phosphate (R01829, EC 4.1.2.13). Catalysed by fructose-bisphosphate aldolase, class I: I6I06_22980; fructose-bisphosphate aldolase, class II: I6I06_15035, I6I06_22515.
9) From the product of step 7: D-Erythrose 4-phosphate + D-Fructose 6-phosphate <=> Sedoheptulose 7-phosphate + D-Glyceraldehyde 3-phosphate. Sedoheptulose 7-phosphate + D-Glyceraldehyde 3-phosphate <=> D-Erythrose 4-phosphate + D-Fructose 6-phosphate (R08575, EC 2.2.1.2). Catalysed by transaldolase: tal (I6I06_07330).
10) From the product of step 8: Sedoheptulose 1,7-bisphosphate <=> Sedoheptulose 7-phosphate. Sedoheptulose 1,7-bisphosphate + H2O <=> Sedoheptulose 7-phosphate + Orthophosphate (R01845, EC 3.1.3.11, 3.1.3.37). Catalysed by fructose-1,6-bisphosphatase I / sedoheptulose-1,7-bisphosphatase: I6I06_22530.
11) Sedoheptulose 7-phosphate + D-Glyceraldehyde 3-phosphate <=> D-Ribose 5-phosphate + D-Xylulose 5-phosphate (R01641, EC 2.2.1.1). Catalysed by transketolase: tkt, I6I06_18555, I6I06_18560, I6I06_18755, I6I06_18760.
12) D-Ribose 5-phosphate <=> D-Ribulose 5-phosphate (R01056, EC 5.3.1.6). Catalysed by ribose 5-phosphate isomerase A: rpiA (I6I06_05400).
13) From the product of step 11: D-Xylulose 5-phosphate <=> D-Ribulose 5-phosphate. D-Ribulose 5-phosphate <=> D-Xylulose 5-phosphate (R01529, EC 5.1.3.1). Catalysed by ribulose-phosphate 3-epimerase: rpe (I6I06_13930), rpe (I6I06_22510).
14) D-Ribulose 5-phosphate <=> D-Ribulose 1,5-bisphosphate. ATP + D-Ribulose 5-phosphate <=> ADP + D-Ribulose 1,5-bisphosphate (R01523, EC 2.7.1.19). Catalysed by phosphoribulokinase: I6I06_22525.

Pentose phosphate pathway (Pentose phosphate cycle) (module M00004, complete in this genome):
1) beta-D-Glucose 6-phosphate <=> D-Glucono-1,5-lactone 6-phosphate. beta-D-Glucose 6-phosphate + NADP+ <=> D-Glucono-1,5-lactone 6-phosphate + NADPH + H+ (R02736, EC 1.1.1.363, 1.1.1.49). Catalysed by glucose-6-phosphate 1-dehydrogenase: zwf (I6I06_07905), zwf (I6I06_21315), I6I06_27675. Alternatively: beta-D-Glucose 6-phosphate + NAD+ <=> D-Glucono-1,5-lactone 6-phosphate + NADH + H+ (R10907, EC 1.1.1.363). Catalysed by glucose-6-phosphate 1-dehydrogenase: zwf, I6I06_27675.
2) D-Glucono-1,5-lactone 6-phosphate <=> 6-Phospho-D-gluconate. D-Glucono-1,5-lactone 6-phosphate + H2O <=> 6-Phospho-D-gluconate (R02035, EC 3.1.1.31). Catalysed by 6-phosphogluconolactonase: pgl (I6I06_07910); 6-phosphogluconolactonase: I6I06_07260.
3) 6-Phospho-D-gluconate <=> D-Ribulose 5-phosphate. 6-Phospho-D-gluconate + NADP+ <=> D-Ribulose 5-phosphate + CO2 + NADPH + H+ (R01528, EC 1.1.1.44). Catalysed by 6-phosphogluconate dehydrogenase: gndA (I6I06_19395), gnd (I6I06_22950). Alternatively: 6-Phospho-D-gluconate + NAD+ <=> D-Ribulose 5-phosphate + CO2 + NADH + H+ (R10221, EC 1.1.1.343). Catalysed by 6-phosphogluconate dehydrogenase: gndA, gnd.
4) D-Ribulose 5-phosphate <=> D-Xylulose 5-phosphate. Reaction R01529 (rpe), as in step 13 of module M00165.
5) From the product of step 3: D-Ribulose 5-phosphate <=> D-Ribose 5-phosphate. Reaction R01056 (rpiA), as in step 12 of module M00165.
6) D-Ribose 5-phosphate + D-Xylulose 5-phosphate <=> Sedoheptulose 7-phosphate + D-Glyceraldehyde 3-phosphate. Reaction R01641 (tkt, I6I06_18555, I6I06_18560, I6I06_18755, I6I06_18760), as in step 11 of module M00165.
7) Sedoheptulose 7-phosphate + D-Glyceraldehyde 3-phosphate <=> D-Erythrose 4-phosphate + D-Fructose 6-phosphate. Reaction R08575 (tal), as in step 9 of module M00165.
8) D-Erythrose 4-phosphate + D-Xylulose 5-phosphate <=> D-Fructose 6-phosphate + D-Glyceraldehyde 3-phosphate. Reaction R01067 (tkt, I6I06_18555, I6I06_18560, I6I06_18755, I6I06_18760), as in step 7 of module M00165.
9) D-Fructose 6-phosphate <=> alpha-D-Glucose 6-phosphate. alpha-D-Glucose 6-phosphate <=> D-Fructose 6-phosphate (R13199, EC 5.3.1.9). Catalysed by glucose-6-phosphate isomerase: pgi (I6I06_04430).
10) alpha-D-Glucose 6-phosphate <=> beta-D-Glucose 6-phosphate (R02739, EC 5.3.1.9). Catalysed by glucose-6-phosphate isomerase: pgi.

Benzoate degradation, benzoate => catechol / methylbenzoate => methylcatechol (module M00551, complete in this genome):
1) Benzoate <=> (1R,6S)-1,6-Dihydroxycyclohexa-2,4-diene-1-carboxylate. Benzoate + NADH + H+ + Oxygen <=> (1R,6S)-1,6-Dihydroxycyclohexa-2,4-diene-1-carboxylate + NAD+ (R05621, EC 1.14.12.10). Catalysed by benzoate/toluate 1,2-dioxygenase subunit alpha: I6I06_20435; benzoate/toluate 1,2-dioxygenase subunit beta: benB (I6I06_20440); benzoate/toluate 1,2-dioxygenase reductase component: I6I06_20445.
2) (1R,6S)-1,6-Dihydroxycyclohexa-2,4-diene-1-carboxylate <=> Catechol. (1R,6S)-1,6-Dihydroxycyclohexa-2,4-diene-1-carboxylate + NAD+ <=> Catechol + NADH + CO2 + H+ (R00813, EC 1.3.1.25). Catalysed by dihydroxycyclohexadiene carboxylate dehydrogenase: I6I06_20450, I6I06_20465.
3) New starting compound: Toluate <=> cis-1,2-Dihydroxy-4-methylcyclohexa-3,5-diene-1-carboxylate. Toluate + Oxygen + NADH + H+ <=> cis-1,2-Dihydroxy-4-methylcyclohexa-3,5-diene-1-carboxylate + NAD+ (R05290, EC 1.14.12.-). Catalysed by benzoate/toluate 1,2-dioxygenase subunit alpha: I6I06_20435; benzoate/toluate 1,2-dioxygenase subunit beta: benB; benzoate/toluate 1,2-dioxygenase reductase component: I6I06_20445.
4) cis-1,2-Dihydroxy-4-methylcyclohexa-3,5-diene-1-carboxylate <=> 4-Methylcatechol. cis-1,2-Dihydroxy-4-methylcyclohexa-3,5-diene-1-carboxylate + NAD+ <=> 4-Methylcatechol + CO2 + NADH + H+ (R05292, EC 1.3.1.67). Catalysed by dihydroxycyclohexadiene carboxylate dehydrogenase: I6I06_20450, I6I06_20465.
5) New starting compound: o-Toluate <=> 1,2-Dihydroxy-6-methylcyclohexa-3,5-dienecarboxylate. o-Toluate + Oxygen + NADH + H+ <=> 1,2-Dihydroxy-6-methylcyclohexa-3,5-dienecarboxylate + NAD+ (R05428, EC 1.14.12.-). Catalysed by benzoate/toluate 1,2-dioxygenase subunit alpha: I6I06_20435; benzoate/toluate 1,2-dioxygenase subunit beta: benB; benzoate/toluate 1,2-dioxygenase reductase component: I6I06_20445.
6) 1,2-Dihydroxy-6-methylcyclohexa-3,5-dienecarboxylate <=> 2,3-Dihydroxytoluene. 1,2-Dihydroxy-6-methylcyclohexa-3,5-dienecarboxylate + NAD+ <=> 2,3-Dihydroxytoluene + NADH + CO2 + H+ (R05314, EC 1.3.1.68). Catalysed by dihydroxycyclohexadiene carboxylate dehydrogenase: I6I06_20450, I6I06_20465.
7) New starting compound: m-Methylbenzoate <=> 1,6-Dihydroxy-5-methylcyclohexa-2,4-dienecarboxylate. m-Methylbenzoate + NADH + Oxygen + H+ <=> 1,6-Dihydroxy-5-methylcyclohexa-2,4-dienecarboxylate + NAD+ (R05665, EC 1.14.12.-). Catalysed by benzoate/toluate 1,2-dioxygenase subunit alpha: I6I06_20435; benzoate/toluate 1,2-dioxygenase subunit beta: benB; benzoate/toluate 1,2-dioxygenase reductase component: I6I06_20445.
8) 1,6-Dihydroxy-5-methylcyclohexa-2,4-dienecarboxylate <=> 2,3-Dihydroxytoluene. 1,6-Dihydroxy-5-methylcyclohexa-2,4-dienecarboxylate + NAD+ <=> 2,3-Dihydroxytoluene + CO2 + NADH + H+ (R05309, EC 1.3.1.-). Catalysed by dihydroxycyclohexadiene carboxylate dehydrogenase: I6I06_20450, I6I06_20465.

Trans-cinnamate degradation, trans-cinnamate => acetyl-CoA (module M00545, complete in this genome):
1) trans-Cinnamate <=> cis-3-(3-Carboxyethenyl)-3,5-cyclohexadiene-1,2-diol. trans-Cinnamate + Oxygen + NADH + H+ <=> cis-3-(3-Carboxyethenyl)-3,5-cyclohexadiene-1,2-diol + NAD+ (R06783, EC 1.14.12.19). Catalysed by 3-phenylpropionate/trans-cinnamate dioxygenase ferredoxin reductase component: I6I06_27825; 3-phenylpropionate/trans-cinnamate dioxygenase ferredoxin component: I6I06_27885.
2) cis-3-(3-Carboxyethenyl)-3,5-cyclohexadiene-1,2-diol <=> trans-2,3-Dihydroxycinnamate. Reaction R06785. No gene is listed for this step.
3) From the substrate of step 1: trans-Cinnamate => trans-3-Hydroxycinnamate. Reaction R06781. No gene is listed for this step.
4) trans-3-Hydroxycinnamate <=> trans-2,3-Dihydroxycinnamate. trans-3-Hydroxycinnamate + Oxygen + NADH + H+ <=> trans-2,3-Dihydroxycinnamate + H2O + NAD+ (R06787, EC 1.14.13.127). Catalysed by 3-(3-hydroxy-phenyl)propionate hydroxylase: I6I06_23445, I6I06_26805, I6I06_27195.
5) trans-2,3-Dihydroxycinnamate <=> 2-Hydroxy-6-ketononatrienedioate. trans-2,3-Dihydroxycinnamate + Oxygen <=> 2-Hydroxy-6-ketononatrienedioate (R06788, EC 1.13.11.16). Catalysed by 2,3-dihydroxyphenylpropionate 1,2-dioxygenase: I6I06_26800.
6) 2-Hydroxy-6-ketononatrienedioate <=> 2-Hydroxy-2,4-pentadienoate. 2-Hydroxy-6-ketononatrienedioate + H2O <=> 2-Hydroxy-2,4-pentadienoate + Fumarate (R06789, EC 3.7.1.14). Catalysed by 2-hydroxy-6-oxonona-2,4-dienedioate hydrolase: I6I06_26775.
7) 2-Hydroxy-2,4-pentadienoate <=> 4-Hydroxy-2-oxopentanoate. 2-Hydroxy-2,4-pentadienoate + H2O <=> 4-Hydroxy-2-oxopentanoate (R02601, EC 4.2.1.80). Catalysed by 2-keto-4-pentenoate hydratase: I6I06_26795.
8) 4-Hydroxy-2-oxopentanoate <=> Acetaldehyde. Acetaldehyde + Pyruvate <=> 4-Hydroxy-2-oxopentanoate (R00750, EC 4.1.3.39). Catalysed by 4-hydroxy 2-oxovalerate aldolase: dmpG (I6I06_26785).
9) Acetaldehyde <=> Acetyl-CoA. Acetaldehyde + CoA + NAD+ <=> Acetyl-CoA + NADH + H+ (R00228, EC 1.2.1.10). Catalysed by acetaldehyde dehydrogenase: I6I06_26790.

Methylcitrate cycle (module M00982, complete in this genome):
1) Oxaloacetate + Propanoyl-CoA <=> 2-Methylcitrate. 2-Methylcitrate + CoA <=> Propanoyl-CoA + Oxaloacetate + H2O (R00931, EC 2.3.3.5). Catalysed by 2-methylcitrate synthase: prpC (I6I06_17195), prpC (I6I06_18885).
2) 2-Methylcitrate <=> 2-Methyl-trans-aconitate. 2-Methylcitrate <=> 2-Methyl-trans-aconitate + H2O (R11263, EC 4.2.1.117). Catalysed by 2-methylcitrate dehydratase (2-methyl-trans-aconitate forming): acnD (I6I06_18890).
3) 2-Methyl-trans-aconitate <=> (Z)-But-2-ene-1,2,3-tricarboxylate (R11264, EC 5.3.3.-). Catalysed by 2-methylaconitate isomerase: prpF (I6I06_18895).
Alternative to steps 2-3: 2-Methylcitrate <=> (Z)-But-2-ene-1,2,3-tricarboxylate. 2-Methylcitrate <=> (Z)-But-2-ene-1,2,3-tricarboxylate + H2O (R04424, EC 4.2.1.79). Catalysed by 2-methylcitrate dehydratase: I6I06_17185.
4) (Z)-But-2-ene-1,2,3-tricarboxylate <=> (2S,3R)-3-Hydroxybutane-1,2,3-tricarboxylate. (2S,3R)-3-Hydroxybutane-1,2,3-tricarboxylate <=> (Z)-But-2-ene-1,2,3-tricarboxylate + H2O (R04425, EC 4.2.1.99). Catalysed by aconitate hydratase A / 2-methylisocitrate dehydratase: acnA (I6I06_17180).
5) (2S,3R)-3-Hydroxybutane-1,2,3-tricarboxylate <=> Succinate. (2S,3R)-3-Hydroxybutane-1,2,3-tricarboxylate <=> Pyruvate + Succinate (R00409, EC 4.1.3.30). Catalysed by isocitrate/methylisocitrate lyase: aceA (I6I06_02700).
6) Succinate <=> Fumarate. Quinone + Succinate <=> Hydroquinone + Fumarate (R02164, EC 1.3.5.1). Catalysed by succinate dehydrogenase flavoprotein subunit: I6I06_17225; succinate dehydrogenase iron-sulfur subunit: I6I06_17230; succinate dehydrogenase cytochrome b subunit: sdhC (I6I06_17215); succinate dehydrogenase membrane anchor subunit: sdhD (I6I06_17220); succinate dehydrogenase flavoprotein subunit: I6I06_21430; succinate dehydrogenase iron-sulfur subunit: I6I06_21405; succinate dehydrogenase subunit C: I6I06_21410; succinate dehydrogenase subunit D: sdhC (I6I06_21415).
7) Fumarate <=> (S)-Malate. (S)-Malate <=> Fumarate + H2O (R01082, EC 4.2.1.2). Catalysed by fumarate hydratase, class I: I6I06_06370; fumarate hydratase subunit alpha: I6I06_21420; fumarate hydratase, class II: fumC (I6I06_00030).
8) (S)-Malate <=> Oxaloacetate. (S)-Malate + NAD+ <=> Oxaloacetate + NADH + H+ (R00342, EC 1.1.1.37). Catalysed by malate dehydrogenase: I6I06_17205.

Homoprotocatechuate degradation, homoprotocatechuate => 2-oxohept-3-enedioate (module M00533, complete in this genome):
1) 3,4-Dihydroxyphenylacetate <=> 2-Hydroxy-5-carboxymethylmuconate semialdehyde. 3,4-Dihydroxyphenylacetate + Oxygen <=> 2-Hydroxy-5-carboxymethylmuconate semialdehyde (R03303, EC 1.13.11.15). Catalysed by 3,4-dihydroxyphenylacetate 2,3-dioxygenase: hpaD (I6I06_20110).
2) 2-Hydroxy-5-carboxymethylmuconate semialdehyde <=> 5-Carboxymethyl-2-hydroxymuconate. 2-Hydroxy-5-carboxymethylmuconate semialdehyde + NAD+ + H2O <=> 5-Carboxymethyl-2-hydroxymuconate + NADH + H+ (R04418, EC 1.2.1.60). Catalysed by 5-carboxymethyl-2-hydroxymuconic-semialdehyde dehydrogenase: hpaE (I6I06_20115).
3) 5-Carboxymethyl-2-hydroxymuconate <=> 5-Carboxy-2-oxohept-3-enedioate (R04379, EC 5.3.3.10). Catalysed by 5-carboxymethyl-2-hydroxymuconate isomerase: I6I06_20105.
4) 5-Carboxy-2-oxohept-3-enedioate <=> 2-Hydroxyhepta-2,4-dienedioate. 5-Carboxy-2-oxohept-3-enedioate <=> 2-Hydroxyhepta-2,4-dienedioate + CO2 (R04380, EC 4.1.1.68). Catalysed by 5-oxopent-3-ene-1,2,5-tricarboxylate decarboxylase / 2-hydroxyhepta-2,4-diene-1,7-dioate isomerase: I6I06_20120, I6I06_20125.
5) 2-Hydroxyhepta-2,4-dienedioate <=> 2-Oxohept-3-enedioate. 2-Oxohept-3-enedioate <=> 2-Hydroxyhepta-2,4-dienedioate (R04134, EC 5.3.3.-). Catalysed by 5-oxopent-3-ene-1,2,5-tricarboxylate decarboxylase / 2-hydroxyhepta-2,4-diene-1,7-dioate isomerase: I6I06_20120, I6I06_20125.

Entner-Doudoroff pathway, glucose-6P => glyceraldehyde-3P + pyruvate (module M00008, complete in this genome):
1) beta-D-Glucose 6-phosphate <=> D-Glucono-1,5-lactone 6-phosphate. Reaction R02736 (zwf, I6I06_27675), as in step 1 of module M00004.
2) D-Glucono-1,5-lactone 6-phosphate <=> 6-Phospho-D-gluconate. Reaction R02035 (pgl, I6I06_07260), as in step 2 of module M00004.
3) 6-Phospho-D-gluconate <=> 2-Dehydro-3-deoxy-6-phospho-D-gluconate. 6-Phospho-D-gluconate <=> 2-Dehydro-3-deoxy-6-phospho-D-gluconate + H2O (R02036, EC 4.2.1.12). Catalysed by phosphogluconate dehydratase: I6I06_14555.
4) 2-Dehydro-3-deoxy-6-phospho-D-gluconate <=> D-Glyceraldehyde 3-phosphate + Pyruvate (R05605, EC 4.1.2.14). Catalysed by 2-dehydro-3-deoxyphosphogluconate aldolase / (4S)-4-hydroxy-2-oxoglutarate aldolase: eda (I6I06_14560).

Assimilatory sulfate reduction, sulfate => H2S (module M00176, complete in this genome):
1) Sulfate <=> Adenylyl sulfate. ATP + Sulfate <=> Diphosphate + Adenylyl sulfate (R00529, EC 2.7.7.4). Catalysed by sulfate adenylyltransferase subunit 1: I6I06_08140; sulfate adenylyltransferase subunit 2: cysD (I6I06_08145), cysD (I6I06_29210).
2) Adenylyl sulfate <=> 3'-Phosphoadenylyl sulfate. ATP + Adenylyl sulfate <=> ADP + 3'-Phosphoadenylyl sulfate (R00509, EC 2.7.1.25). Catalysed by adenylylsulfate kinase: cysC (I6I06_08590), cysC (I6I06_21875), cysC (I6I06_29200).
3) 3'-Phosphoadenylyl sulfate <=> Sulfite. Thioredoxin + 3'-Phosphoadenylyl sulfate <=> Thioredoxin disulfide + Sulfite + Adenosine 3',5'-bisphosphate (R02021, EC 1.8.4.8). Catalysed by phosphoadenosine phosphosulfate reductase: I6I06_08150.
4) Sulfite <=> Hydrogen sulfide. Hydrogen sulfide + 3 NADP+ + 3 H2O <=> Sulfite + 3 NADPH + 3 H+ (R00858, EC 1.8.1.2). Catalysed by sulfite reductase (NADPH) flavoprotein alpha-component: I6I06_04090; sulfite reductase (NADPH) hemoprotein beta-component: I6I06_08160.

Catechol ortho-cleavage, catechol => 3-oxoadipate (module M00568, complete in this genome):
1) Catechol <=> cis,cis-Muconate. Catechol + Oxygen <=> cis,cis-Muconate (R00817, EC 1.13.11.1). Catalysed by catechol 1,2-dioxygenase: catA (I6I06_03860), catA (I6I06_20430).
2) cis,cis-Muconate <=> (S)-5-Oxo-2,5-dihydrofuran-2-acetate (R06989, EC 5.5.1.1). Catalysed by muconate cycloisomerase: I6I06_03855.
3) (S)-5-Oxo-2,5-dihydrofuran-2-acetate <=> 2-Oxo-2,3-dihydrofuran-5-acetate (R06990, EC 5.3.3.4). Catalysed by muconolactone D-isomerase: catC (I6I06_03865), catC (I6I06_18195).
4) 2-Oxo-2,3-dihydrofuran-5-acetate <=> 3-Oxoadipate. 2-Oxo-2,3-dihydrofuran-5-acetate + H2O <=> 3-Oxoadipate (R02991, EC 3.1.1.24). Catalysed by 3-oxoadipate enol-lactonase: I6I06_10290, I6I06_23325, pcaD (I6I06_26140).

Phosphate acetyltransferase-acetate kinase pathway, acetyl-CoA => acetate (module M00579, complete in this genome):
1) Acetyl-CoA <=> Acetyl phosphate. Acetyl-CoA + Orthophosphate <=> CoA + Acetyl phosphate (R00230, EC 2.3.1.8). Catalysed by phosphate acetyltransferase: I6I06_26050.
2) Acetyl phosphate <=> Acetate. ATP + Acetate <=> ADP + Acetyl phosphate (R00315, EC 2.7.2.1). Catalysed by acetate kinase: I6I06_22930, I6I06_26055.

Reductive citrate cycle (Arnon-Buchanan cycle) (module M00173, partly present):
1) Acetyl-CoA <=> Pyruvate. Reaction R01196 or R10866. No gene is listed for this step.
2) Pyruvate <=> Phosphoenolpyruvate. ATP + Pyruvate + H2O <=> AMP + Phosphoenolpyruvate + Orthophosphate (R00199, EC 2.7.9.2). Catalysed by pyruvate, water dikinase: ppsA (I6I06_02930).
3) Phosphoenolpyruvate <=> Oxaloacetate. Orthophosphate + Oxaloacetate <=> H2O + Phosphoenolpyruvate + CO2 (R00345, EC 4.1.1.31). Catalysed by phosphoenolpyruvate carboxylase: ppc (I6I06_07715).
4) Oxaloacetate <=> (S)-Malate. Reaction R00342 (I6I06_17205), as in step 8 of module M00982.
5) (S)-Malate <=> Fumarate. Reaction R01082 (I6I06_06370, I6I06_21420, fumC), as in step 7 of module M00982.
6) Fumarate <=> Succinate. Reaction R02164 (I6I06_17225, I6I06_17230, sdhC, sdhD, I6I06_21430, I6I06_21405, I6I06_21410), as in step 6 of module M00982.
7) Succinate <=> Succinyl-CoA. ATP + Succinate + CoA <=> ADP + Orthophosphate + Succinyl-CoA (R00405, EC 6.2.1.5). Catalysed by succinyl-CoA synthetase alpha subunit: sucD (I6I06_14935); succinyl-CoA synthetase beta subunit: sucC (I6I06_14930).
8) Succinyl-CoA <=> 2-Oxoglutarate. Reaction R01197. No gene is listed for this step.
9) 2-Oxoglutarate <=> Isocitrate. Isocitrate + NADP+ <=> 2-Oxoglutarate + CO2 + NADPH + H+ (R00267, EC 1.1.1.42). Catalysed by isocitrate dehydrogenase: icd (I6I06_15565), I6I06_20355, I6I06_26755.
10) Isocitrate <=> cis-Aconitate. Isocitrate <=> cis-Aconitate + H2O (R01900, EC 4.2.1.3). Catalysed by aconitate hydratase: acnA.
11) cis-Aconitate <=> Citrate. Citrate <=> cis-Aconitate + H2O (R01325, EC 4.2.1.3). Catalysed by aconitate hydratase: acnA.
12) Citrate <=> (3S)-Citryl-CoA. Reaction R01322. No gene is listed for this step.
13) (3S)-Citryl-CoA <=> Oxaloacetate + Acetyl-CoA. Reaction R00354. No gene is listed for this step.

Formaldehyde assimilation, serine pathway (module M00346, partly present):
1) Glycine <=> L-Serine. 5,10-Methylenetetrahydrofolate + Glycine + H2O <=> Tetrahydrofolate + L-Serine (R00945, EC 2.1.2.1). Catalysed by glycine hydroxymethyltransferase: I6I06_08920, I6I06_22235.
2) L-Serine <=> Hydroxypyruvate. L-Serine + Glyoxylate <=> Hydroxypyruvate + Glycine (R00588, EC 2.6.1.45). Catalysed by alanine-glyoxylate transaminase / serine-glyoxylate transaminase / serine-pyruvate transaminase: I6I06_08790, I6I06_28265.
3) Hydroxypyruvate <=> D-Glycerate. D-Glycerate + NAD+ <=> Hydroxypyruvate + NADH + H+ (R01388, EC 1.1.1.29, 1.1.1.81). Catalysed by glycerate dehydrogenase: I6I06_18730; glyoxylate/hydroxypyruvate/2-ketogluconate reductase: I6I06_00125, I6I06_03330; glyoxylate/hydroxypyruvate reductase: I6I06_10425.
4) D-Glycerate <=> 2-Phospho-D-glycerate. D-Glycerate + ATP <=> 2-Phospho-D-glycerate + ADP (R08572, EC 2.7.1.165). Catalysed by glycerate 2-kinase: I6I06_04490.
5) 2-Phospho-D-glycerate <=> Phosphoenolpyruvate. 2-Phospho-D-glycerate <=> Phosphoenolpyruvate + H2O (R00658, EC 4.2.1.11). Catalysed by enolase 1/2/3: eno (I6I06_01725).
6) Phosphoenolpyruvate <=> Oxaloacetate. Reaction R00345 (ppc), as in step 3 of module M00173.
7) Oxaloacetate <=> (S)-Malate. Reaction R00342 (I6I06_17205), as in step 8 of module M00982.
8) (S)-Malate <=> L-Malyl-CoA. Reaction R01256. No gene is listed for this step.
9) L-Malyl-CoA <=> Glyoxylate. Reaction R00473. No gene is listed for this step.
10) Glyoxylate <=> Glycine. Reaction R00588 (I6I06_08790, I6I06_28265), as in step 2 of module M00346.

Phenylacetate degradation, phenylaxetate => acetyl-CoA/succinyl-CoA (module M00878, partly present):
1) Phenylacetic acid <=> Phenylacetyl-CoA. ATP + Phenylacetic acid + CoA <=> AMP + Diphosphate + Phenylacetyl-CoA (R02539, EC 6.2.1.30). Catalysed by phenylacetate-CoA ligase: paaF (I6I06_13950).
2) Phenylacetyl-CoA <=> 2-(1,2-Epoxy-1,2-dihydrophenyl)acetyl-CoA. Phenylacetyl-CoA + Oxygen + NADPH + H+ <=> 2-(1,2-Epoxy-1,2-dihydrophenyl)acetyl-CoA + H2O + NADP+ (R09838, EC 1.14.13.149). Catalysed by ring-1,2-phenylacetyl-CoA epoxidase subunit PaaA: paaA (I6I06_13055); ring-1,2-phenylacetyl-CoA epoxidase subunit PaaB: paaB (I6I06_13050); ring-1,2-phenylacetyl-CoA epoxidase subunit PaaC: paaC (I6I06_13045); ring-1,2-phenylacetyl-CoA epoxidase subunit PaaD: paaJ (I6I06_13040); ring-1,2-phenylacetyl-CoA epoxidase subunit PaaE: paaK (I6I06_13035).
3) 2-(1,2-Epoxy-1,2-dihydrophenyl)acetyl-CoA <=> 2-Oxepin-2(3H)-ylideneacetyl-CoA (R09837, EC 5.3.3.18). Catalysed by 2-(1,2-epoxy-1,2-dihydrophenyl)acetyl-CoA isomerase: I6I06_13960, I6I06_17955.
4) 2-Oxepin-2(3H)-ylideneacetyl-CoA <=> 3-Oxo-5,6-dehydrosuberyl-CoA semialdehyde. Reaction R09836. No gene is listed for this step.
5) 3-Oxo-5,6-dehydrosuberyl-CoA semialdehyde <=> 3-Oxo-5,6-dehydrosuberyl-CoA. Reaction R09820. No gene is listed for this step.
6) 3-Oxo-5,6-dehydrosuberyl-CoA <=> 5-Carboxy-2-pentenoyl-CoA. 3-Oxo-5,6-dehydrosuberyl-CoA + CoA <=> 5-Carboxy-2-pentenoyl-CoA + Acetyl-CoA (R09839, EC 2.3.1.223). Catalysed by 2-(1,2-epoxy-1,2-dihydrophenyl)acetyl-CoA isomerase: I6I06_13960, I6I06_17955.
7) 5-Carboxy-2-pentenoyl-CoA <=> (3S)-3-Hydroxyadipyl-CoA. 5-Carboxy-2-pentenoyl-CoA + H2O <=> (3S)-3-Hydroxyadipyl-CoA (R06942, EC 4.2.1.17). Catalysed by enoyl-CoA hydratase: I6I06_13975.
8) (3S)-3-Hydroxyadipyl-CoA <=> 3-Oxoadipyl-CoA. (3S)-3-Hydroxyadipyl-CoA + NAD+ <=> 3-Oxoadipyl-CoA + NADH + H+ (R06941, EC 1.1.1.157). Catalysed by 3-hydroxybutyryl-CoA dehydrogenase: I6I06_06650, I6I06_17000.
9) 3-Oxoadipyl-CoA <=> Succinyl-CoA. Succinyl-CoA + Acetyl-CoA <=> CoA + 3-Oxoadipyl-CoA (R00829, EC 2.3.1.16, 2.3.1.174). Catalysed by acetyl-CoA acyltransferase: I6I06_04375, I6I06_09440; 3-oxoadipyl-CoA thiolase: pcaF (I6I06_13965), pcaF (I6I06_19635).

Dimethylsulfoniopropionate (DMSP) degradation, demethylation pathway, DMSP => methanethiol (module M00990, partly present):
1) S,S-Dimethyl-beta-propiothetin <=> 3-(Methylthio)propanoate. Reaction R10333. No gene is listed for this step.
2) 3-(Methylthio)propanoate <=> 3-(Methylthio)propanoyl-CoA. ATP + 3-(Methylthio)propanoate + CoA <=> AMP + Diphosphate + 3-(Methylthio)propanoyl-CoA (R10820, EC 6.2.1.44). Catalysed by 3-(methylthio)propionyl---CoA ligase: I6I06_04385, I6I06_17650.
3) 3-(Methylthio)propanoyl-CoA <=> 3-(Methylthio)acryloyl-CoA. 3-(Methylthio)propanoyl-CoA + Acceptor <=> 3-(Methylthio)acryloyl-CoA + Reduced acceptor (R11130, EC 1.3.99.41). Catalysed by 3-(methylsulfanyl)propanoyl-CoA dehydrogenase: I6I06_09450, I6I06_16715.
4) 3-(Methylthio)acryloyl-CoA <=> Methanethiol + Acetaldehyde. Reaction R10936. No gene is listed for this step.

Further reactions:
Acetyl-CoA <=> Malonyl-CoA. ATP + Acetyl-CoA + HCO3- <=> ADP + Orthophosphate + Malonyl-CoA (R00742, EC 6.4.1.2). Catalysed by acetyl-CoA carboxylase, biotin carboxylase subunit: I6I06_02545, accC (I6I06_14295); acetyl-CoA carboxylase carboxyl transferase subunit alpha: I6I06_01985; acetyl-CoA carboxylase carboxyl transferase subunit beta: I6I06_17305; acetyl-CoA carboxylase biotin carboxyl carrier protein: I6I06_14300.
3-Hydroxypropionyl-CoA <=> Propenoyl-CoA. 3-Hydroxypropionyl-CoA <=> Propenoyl-CoA + H2O (R03045, EC 4.2.1.17). Catalysed by enoyl-CoA hydratase: I6I06_13975.
Propenoyl-CoA <=> Propanoyl-CoA. Propanoyl-CoA + NADP+ <=> Propenoyl-CoA + NADPH + H+ (R00919, EC 1.3.1.-). Catalysed by acrylyl-CoA reductase (NADPH): I6I06_18915.
(R)-Methylmalonyl-CoA <=> Succinyl-CoA (R00833, EC 5.4.99.2). Catalysed by methylmalonyl-CoA mutase: scpA (I6I06_02045).
3-Methylfumaryl-CoA <=> (3S)-Citramalyl-CoA. 3-Methylfumaryl-CoA + H2O <=> (3S)-Citramalyl-CoA (R09282, EC 4.2.1.153). Catalysed by 3-methylfumaryl-CoA hydratase: I6I06_17970.
Crotonoyl-CoA <=> (S)-3-Hydroxybutanoyl-CoA. (S)-3-Hydroxybutanoyl-CoA <=> Crotonoyl-CoA + H2O (R03026, EC 4.2.1.17). Catalysed by enoyl-CoA hydratase: I6I06_13975.
(S)-3-Hydroxybutanoyl-CoA <=> Acetoacetyl-CoA. (S)-3-Hydroxybutanoyl-CoA + NAD+ <=> Acetoacetyl-CoA + NADH + H+ (R01975, EC 1.1.1.35). Catalysed by 3-hydroxyacyl-CoA dehydrogenase: I6I06_01015, I6I06_04380, I6I06_09445.
Acetoacetyl-CoA <=> Acetyl-CoA. 2 Acetyl-CoA <=> CoA + Acetoacetyl-CoA (R00238, EC 2.3.1.16, 2.3.1.9). Catalysed by acetyl-CoA C-acetyltransferase: I6I06_04375, I6I06_04660, I6I06_04690, I6I06_05460, I6I06_10370, I6I06_17940, I6I06_25855; acetyl-CoA acyltransferase: I6I06_04375, I6I06_09440.
2-Hydroxymuconate <=> gamma-Oxalocrotonate (R03966, EC 5.3.2.6). Catalysed by 4-oxalocrotonate tautomerase: I6I06_21145.
2-Hydroxy-5-methyl-cis,cis-muconate <=> 2-Oxo-5-methyl-cis-muconate (R05389, EC 5.3.2.6). Catalysed by 4-oxalocrotonate tautomerase: I6I06_21145.
Acetoacetyl-CoA <=> (R)-3-Hydroxybutanoyl-CoA. (R)-3-Hydroxybutanoyl-CoA + NADP+ <=> Acetoacetyl-CoA + NADPH + H+ (R01977, EC 1.1.1.36). Catalysed by acetoacetyl-CoA reductase: I6I06_04685.
Oxaloacetate + Acetyl-CoA <=> Citrate. Citrate + CoA <=> Acetyl-CoA + H2O + Oxaloacetate (R00351, EC 2.3.3.1, 2.3.3.5). Catalysed by citrate synthase: I6I06_15485, gltA (I6I06_17240), I6I06_17965, I6I06_23125, gltA (I6I06_24020); 2-methylcitrate synthase: prpC.
Isocitrate <=> Oxalosuccinate. Isocitrate + NADP+ <=> Oxalosuccinate + NADPH + H+ (R01899, EC 1.1.1.42). Catalysed by isocitrate dehydrogenase: icd, I6I06_20355, I6I06_26755.
Oxalosuccinate <=> 2-Oxoglutarate. Oxalosuccinate <=> 2-Oxoglutarate + CO2 (R00268, EC 1.1.1.42). Catalysed by isocitrate dehydrogenase: icd, I6I06_20355, I6I06_26755.
2-Oxoglutarate <=> L-Glutamate. L-Glutamate + NADP+ + H2O <=> 2-Oxoglutarate + Ammonia + NADPH + H+ (R00248, EC 1.4.1.13, 1.4.1.3). Catalysed by glutamate dehydrogenase (NAD(P)+): I6I06_14585; glutamate synthase (NADPH) large chain: I6I06_13450; glutamate synthase (NADPH) small chain: I6I06_13455.
5-Oxopentanoate <=> Glutarate. 5-Oxopentanoate + NAD+ + H2O <=> Glutarate + NADH + H+ (R02401, EC 1.2.1.20). Catalysed by succinate-semialdehyde dehydrogenase / glutarate-semialdehyde dehydrogenase: I6I06_03670, gabD (I6I06_25400).
Glutarate <=> Glutaryl-CoA. Glutarate + Succinyl-CoA <=> Glutaryl-CoA + Succinate (R13035, EC 2.8.3.-). Catalysed by glutaryl-CoA transferase: I6I06_00660.
Glutaryl-CoA <=> Crotonoyl-CoA. Glutaryl-CoA + Electron-transferring flavoprotein <=> Crotonoyl-CoA + Reduced electron-transferring flavoprotein + CO2 (R02488, EC 1.3.8.6). Catalysed by glutaryl-CoA dehydrogenase: I6I06_08865.
L-Lysine <=> D-Lysine (R00460, EC 5.1.1.10). Catalysed by amino-acid racemase: I6I06_01520.
D-Lysine <=> 6-Amino-2-oxohexanoate (R13034). Catalysed by D-lysine oxidase: I6I06_25590.
Delta1-Piperideine-2-carboxylate <=> L-Pipecolate. L-Pipecolate + NADP+ <=> Delta1-Piperideine-2-carboxylate + NADPH + H+ (R02203, EC 1.5.1.1). Catalysed by 1-piperideine-2-carboxylate/1-pyrroline-2-carboxylate reductase [NAD(P)H]: I6I06_21310.
L-2-Aminoadipate 6-semialdehyde <=> L-2-Aminoadipate (R13037). Catalysed by L-aminoadipate-semialdehyde dehydrogenase: I6I06_18020.
